output (mishakula-group/BioEMMA_article), a genome-scale metabolic model of an organism or community that the file does not name: subsystems with one or two reactions (part 3 of 5)

- Chorismate -> Pyruvate + 4-Hydroxybenzoate in the cytosol. chorismate pyruvate-lyase (4-hydroxybenzoate-forming) (EC 4.1.3.40), encoded by GJPNBCKF_01728.
Subsystem: 4-hydroxybenzoate biosynthesis II (bacteria)

- Chorismate -> Pyruvate + 4-Hydroxybenzoate in the cytosol. chorismate pyruvate-lyase (4-hydroxybenzoate-forming) (EC 4.1.3.40), encoded by GJPNBCKF_01728.
Subsystem: phenolphthiocerol biosynthesis

- Chorismate -> Pyruvate + 4-Hydroxybenzoate in the cytosol. chorismate pyruvate-lyase (4-hydroxybenzoate-forming) (EC 4.1.3.40), encoded by GJPNBCKF_01728.
Subsystem: p-HBAD biosynthesis

- Chorismate -> Pyruvate + 4-Hydroxybenzoate in the cytosol. chorismate pyruvate-lyase (4-hydroxybenzoate-forming) (EC 4.1.3.40), encoded by GJPNBCKF_01728.
Subsystem: polybrominated phenols biosynthesis

- Chorismate -> Pyruvate + 4-Hydroxybenzoate in the cytosol. chorismate pyruvate-lyase (4-hydroxybenzoate-forming) (EC 4.1.3.40), encoded by GJPNBCKF_01728.
Subsystem: polybrominated dihydroxylated diphenyl ethers biosynthesis

- Chorismate -> Pyruvate + 4-Hydroxybenzoate in the cytosol. chorismate pyruvate-lyase (4-hydroxybenzoate-forming) (EC 4.1.3.40), encoded by GJPNBCKF_01728.
Subsystem: spongiadioxin C biosynthesis

- ATP + D-Mannose -> H+ + ADP + D-mannose-6-phosphate in the cytosol. ATP:D-mannose 6-phosphotransferase (EC 2.7.1.7), encoded by GJPNBCKF_01395 or GJPNBCKF_02466.
Subsystem: CMP-2-keto-3-deoxy-D-glycero-D-galacto-nononate biosynthesis

- HMG-CoA -> Acetyl-CoA + Acetoacetate in the cytosol. (S)-3-hydroxy-3-methylglutaryl-CoA acetoacetate-lyase (acetyl-CoA-forming) (EC 4.1.3.4), no gene assigned.
- 3-Hydroxy-3-(4-methylpent-3-en-1-yl)glutaryl-CoA <-> Acetate + 7-Methyl-3-oxo-6-octenoyl-CoA in the cytosol. 3-hydroxy-3-(4-methylpent-3-en-1-yl)glutaryl-CoA acetate-lyase (7-methyl-3-oxooct-6-enoyl-CoA-forming) (EC 4.1.3.4), no gene assigned.
Subsystem: mevalonate degradation

- Carbamoylphosphate + Ornithine -> Phosphate + H+ + Citrulline in the cytosol. Carbamoyl-phosphate:L-ornithine carbamoyltransferase (EC 2.1.3.3), encoded by GJPNBCKF_02790 or GJPNBCKF_04298.
Subsystem: L-citrulline degradation

- H2O + 5-Methylthioadenosine <-> Adenine + 5-Methylthio-D-ribose in the cytosol. Methylthioadenosine methylthioribohydrolase (EC 3.2.2.9, 3.2.2.16), encoded by GJPNBCKF_01654.
Subsystem: S-methyl-5'-thioadenosine degradation IV

- H2O + 5-Methylthioadenosine <-> Adenine + 5-Methylthio-D-ribose in the cytosol. Methylthioadenosine methylthioribohydrolase (EC 3.2.2.9, 3.2.2.16), encoded by GJPNBCKF_01654.
Subsystem: S-methyl-5'-thioadenosine degradation I

- Phosphate + 5-Methylthioadenosine <-> Adenine + methylthioribose-1-phosphate in the cytosol. S-methyl-5'-thioadenosine:phosphate S-methyl-5-thio-alpha-D-ribosyl-transferase (EC 2.4.2.28), encoded by GJPNBCKF_00655.
- Phosphate + 5'-Deoxyadenosine -> Adenine + 5-Deoxyribose-1-phosphate in the cytosol. 5-deoxyadenosine phosphorylase (EC 2.4.2.28), encoded by GJPNBCKF_00655.
Subsystem: S-methyl-5'-thioadenosine degradation II

- NAD + L-Threonine -> H+ + NADH + L-2-Amino-acetoacetate in the cytosol. L-Threonine:NAD+ oxidoreductase (EC 1.1.1.103), encoded by GJPNBCKF_02165.
- NAD + 1-Aminopropan-2-ol <-> H+ + NADH + Aminoacetone in the cytosol. (R)-1-Aminopropan-2-ol:NAD+ oxidoreductase (EC 1.1.1.75), encoded by GJPNBCKF_03246.
Subsystem: aminopropanol phosphate biosynthesis II

- UDP-L-arabinose <-> UDP-xylose in the cytosol. UDP-L-arabinose 4-epimerase (EC 5.1.3.5), encoded by GJPNBCKF_00644.
Subsystem: UDP-beta-L-arabinose biosynthesis I (from UDP-alpha-D-xylose)

- ATP + D-Ribulose -> H+ + ADP + D-Ribulose5-phosphate in the cytosol. ATP:D-ribulose 5-phosphotransferase (EC 2.7.1.16), encoded by GJPNBCKF_01561.
Subsystem: ribitol degradation

- UDP-galactose + Undecaprenylphosphate <-> UMP + alpha-D-Galactosyl-diphosphoundecaprenol in the cytosol. UDP galactose:undecaprenyl-phosphate galactose phosphotransferase (EC 2.7.8.6), no gene assigned.
Subsystem: succinoglycan biosynthesis

- UDP-galactose + Undecaprenylphosphate <-> UMP + alpha-D-Galactosyl-diphosphoundecaprenol in the cytosol. UDP galactose:undecaprenyl-phosphate galactose phosphotransferase (EC 2.7.8.6), no gene assigned.
Subsystem: Salmonella enterica serotype O:4 O antigen biosynthesis (group B1)

- UDP-galactose + Undecaprenylphosphate <-> UMP + alpha-D-Galactosyl-diphosphoundecaprenol in the cytosol. UDP galactose:undecaprenyl-phosphate galactose phosphotransferase (EC 2.7.8.6), no gene assigned.
Subsystem: Salmonella enterica serotype O:8 O antigen biosynthesis

- UDP-galactose + Undecaprenylphosphate <-> UMP + alpha-D-Galactosyl-diphosphoundecaprenol in the cytosol. UDP galactose:undecaprenyl-phosphate galactose phosphotransferase (EC 2.7.8.6), no gene assigned.
Subsystem: Salmonella enterica serotype O:9 O antigen biosynthesis

- UDP-galactose + Undecaprenylphosphate <-> UMP + alpha-D-Galactosyl-diphosphoundecaprenol in the cytosol. UDP galactose:undecaprenyl-phosphate galactose phosphotransferase (EC 2.7.8.6), no gene assigned.
Subsystem: Salmonella enterica serotype O:3,10 O antigen biosynthesis

- UDP-galactose + Undecaprenylphosphate <-> UMP + alpha-D-Galactosyl-diphosphoundecaprenol in the cytosol. UDP galactose:undecaprenyl-phosphate galactose phosphotransferase (EC 2.7.8.6), no gene assigned.
Subsystem: Salmonella enterica serotype O:9,46 O antigen biosynthesis

- UDP-galactose + Undecaprenylphosphate <-> UMP + alpha-D-Galactosyl-diphosphoundecaprenol in the cytosol. UDP galactose:undecaprenyl-phosphate galactose phosphotransferase (EC 2.7.8.6), no gene assigned.
Subsystem: Salmonella enterica serotype O:2 O antigen biosynthesis

- UDP-galactose + Undecaprenylphosphate <-> UMP + alpha-D-Galactosyl-diphosphoundecaprenol in the cytosol. UDP galactose:undecaprenyl-phosphate galactose phosphotransferase (EC 2.7.8.6), no gene assigned.
Subsystem: Salmonella enterica serotype O:9,46,27 O antigen biosynthesis

- UDP-galactose + Undecaprenylphosphate <-> UMP + alpha-D-Galactosyl-diphosphoundecaprenol in the cytosol. UDP galactose:undecaprenyl-phosphate galactose phosphotransferase (EC 2.7.8.6), no gene assigned.
Subsystem: Porphyromonas gingivalis O-LPS antigen biosynthesis

- ATP + 2-keto-3-deoxygluconate -> H+ + ADP + 2-Keto-3-deoxy-6-phosphogluconate in the cytosol. ATP:2-dehydro-3-deoxy-D-gluconate 6-phosphotransferase (EC 2.7.1.178, 2.7.1.45), encoded by GJPNBCKF_02973.
- ATP + 2-keto-3-deoxygluconate -> H+ + ADP + 2-Dehydro-3-deoxy-D-galactonate 6-phosphate in the cytosol. ATP:2-dehydro-3-deoxy-D-gluconate 6-phosphotransferase (EC 2.7.1.178, 2.7.1.45), encoded by GJPNBCKF_02973.
Subsystem: alginate degradation

- H+ + 3,4-Dihydroxyphthalate -> CO2 + Protocatechuate in the cytosol. 3,4-Dihydroxyphthalate carboxy-lyase (3,4-dihydroxybenzoate-forming) (EC 4.1.1.69), no gene assigned.
Subsystem: phthalate degradation (aerobic)

- NAD + D-Lyxitol <-> H+ + NADH + D-Lyxulose in the cytosol. D-arabinitol:NAD 4-oxidoreductase (EC 1.1.1.11), encoded by GJPNBCKF_02231 or GJPNBCKF_02652 or GJPNBCKF_03427.
- ATP + D-Lyxulose -> H+ + ADP + D-Xylulose5-phosphate in the cytosol. ATP:D-xylulose 5-phosphotransferase (EC 2.7.1.17), encoded by GJPNBCKF_03014.
Subsystem: D-arabitol degradation

- NAD + Xylitol <-> H+ + NADH + D-Lyxulose in the cytosol. Xylitol:NAD+ 2-oxidoreductase (D-xylulose-forming) (EC 1.1.1.9), encoded by GJPNBCKF_00214.
- ATP + D-Lyxulose -> H+ + ADP + D-Xylulose5-phosphate in the cytosol. ATP:D-xylulose 5-phosphotransferase (EC 2.7.1.17), encoded by GJPNBCKF_03014.
Subsystem: xylitol degradation

- 2 H+ + 5-Formiminotetrahydrofolate -> NH3 + 5-10-Methenyltetrahydrofolate in the cytosol. 5-Formiminotetrahydrofolate ammonia-lyase (cyclizing) (EC 4.3.1.4), no gene assigned.
- H2O + 5-10-Methenyltetrahydrofolate <-> H+ + 10-Formyltetrahydrofolate in the cytosol. 5,10-Methenyltetrahydrofolate 5-hydrolase(decyclizing) (EC 3.5.4.9), encoded by GJPNBCKF_03843.
Subsystem: L-histidine degradation III

- H2O + 5-10-Methenyltetrahydrofolate <-> H+ + 10-Formyltetrahydrofolate in the cytosol. 5,10-Methenyltetrahydrofolate 5-hydrolase(decyclizing) (EC 3.5.4.9), encoded by GJPNBCKF_03843.
- 10-Formyltetrahydrofolate + GAR <-> H+ + Tetrahydrofolate + N-Formyl-GAR in the cytosol. 10-Formyltetrahydrofolate:5'-phosphoribosylglycinamide formyltransferase (EC 2.1.2.2), encoded by GJPNBCKF_01218.
Subsystem: tetrahydrofolate salvage from 5,10-methenyltetrahydrofolate

- Isopentenyldiphosphate + DMAPP <-> PPi + H+ + Geranyldiphosphate in the cytosol. Dimethylallyl-diphosphate:isopentenyl-diphosphate (EC 2.5.1.1), encoded by GJPNBCKF_02492.
Subsystem: geranyl diphosphate biosynthesis

- Isopentenyldiphosphate + DMAPP <-> PPi + H+ + Geranyldiphosphate in the cytosol. Dimethylallyl-diphosphate:isopentenyl-diphosphate (EC 2.5.1.1), encoded by GJPNBCKF_02492.
- Isopentenyldiphosphate + Geranyldiphosphate -> PPi + H+ + Farnesyldiphosphate in the cytosol. Geranyl-diphosphate:isopentenyl-diphosphate geranyltrans-transferase (EC 2.5.1.10), encoded by GJPNBCKF_02492.
Subsystem: trans, trans-farnesyl diphosphate biosynthesis

- Isopentenyldiphosphate + DMAPP <-> PPi + H+ + Geranyldiphosphate in the cytosol. Dimethylallyl-diphosphate:isopentenyl-diphosphate (EC 2.5.1.1), encoded by GJPNBCKF_02492.
Subsystem: (3S)-linalool biosynthesis

- Isopentenyldiphosphate + DMAPP <-> PPi + H+ + Geranyldiphosphate in the cytosol. Dimethylallyl-diphosphate:isopentenyl-diphosphate (EC 2.5.1.1), encoded by GJPNBCKF_02492.
Subsystem: linalool biosynthesis I

- Isopentenyldiphosphate + DMAPP <-> PPi + H+ + Geranyldiphosphate in the cytosol. Dimethylallyl-diphosphate:isopentenyl-diphosphate (EC 2.5.1.1), encoded by GJPNBCKF_02492.
Subsystem: ipsdienol biosynthesis

- Isopentenyldiphosphate + DMAPP <-> PPi + H+ + Geranyldiphosphate in the cytosol. Dimethylallyl-diphosphate:isopentenyl-diphosphate (EC 2.5.1.1), encoded by GJPNBCKF_02492.
Subsystem: viridicatumtoxin biosynthesis

- Isopentenyldiphosphate + DMAPP <-> PPi + H+ + Geranyldiphosphate in the cytosol. Dimethylallyl-diphosphate:isopentenyl-diphosphate (EC 2.5.1.1), encoded by GJPNBCKF_02492.
Subsystem: (3R)-linalool biosynthesis

- Isopentenyldiphosphate + DMAPP <-> PPi + H+ + Geranyldiphosphate in the cytosol. Dimethylallyl-diphosphate:isopentenyl-diphosphate (EC 2.5.1.1), encoded by GJPNBCKF_02492.
- Isopentenyldiphosphate + Geranyldiphosphate -> PPi + H+ + Farnesyldiphosphate in the cytosol. Geranyl-diphosphate:isopentenyl-diphosphate geranyltrans-transferase (EC 2.5.1.10), encoded by GJPNBCKF_02492.
Subsystem: stellatic acid biosynthesis

- H+ + L-Cysteate -> CO2 + Taurine in the cytosol. 3-Sulfo-L-alanine carboxy-lyase (taurine-forming) (EC 4.1.1.29), encoded by GJPNBCKF_02142.
Subsystem: taurine biosynthesis I

- 2-Oxoglutarate + Taurine -> L-Glutamate + Sulfoacetaldehyde in the cytosol. Taurine:2-oxoglutarate aminotransferase (EC 2.6.1.55), encoded by GJPNBCKF_00716.
Subsystem: taurine degradation III

- O2 + Pyridoxol -> H2O2 + Pyridoxal in the cytosol. Pyridoxine:oxygen oxidoreductase (deaminating) (EC 1.4.3.5), encoded by GJPNBCKF_00352 or GJPNBCKF_03332.
Subsystem: vitamin B6 degradation

- Chorismate -> Prephenate in the cytosol. Chorismate pyruvatemutase (EC 5.4.99.5), encoded by GJPNBCKF_00659 or GJPNBCKF_00660.
- Oxaloacetate + Pretyrosine <-> L-Aspartate + Prephenate in the cytosol. L-arogenate:2-oxoglutarate aminotransferase (EC 2.6.1.57), encoded by GJPNBCKF_00475 or GJPNBCKF_01743.
Subsystem: L-tyrosine biosynthesis II

- Chorismate -> Prephenate in the cytosol. Chorismate pyruvatemutase (EC 5.4.99.5), encoded by GJPNBCKF_00659 or GJPNBCKF_00660.
- Oxaloacetate + Pretyrosine <-> L-Aspartate + Prephenate in the cytosol. L-arogenate:2-oxoglutarate aminotransferase (EC 2.6.1.57), encoded by GJPNBCKF_00475 or GJPNBCKF_01743.
Subsystem: L-tyrosine biosynthesis III

- Chorismate -> Prephenate in the cytosol. Chorismate pyruvatemutase (EC 5.4.99.5), encoded by GJPNBCKF_00659 or GJPNBCKF_00660.
Subsystem: bacilysin biosynthesis

- L-Glutamine + Chorismate <-> L-Glutamate + ADC in the cytosol. chorismate:L-glutamine aminotransferase (EC 2.6.1.85, 6.3.5.8), encoded by (GJPNBCKF_00177 or GJPNBCKF_02895) and GJPNBCKF_02692.
- ADC -> H+ + Pyruvate + ABEE in the cytosol. 4-amino-4-deoxychorismate pyruvate-lyase (EC 4.1.3.38), encoded by GJPNBCKF_01372.
Subsystem: 4-aminobenzoate biosynthesis

- L-Glutamine + Chorismate <-> L-Glutamate + ADC in the cytosol. chorismate:L-glutamine aminotransferase (EC 2.6.1.85, 6.3.5.8), encoded by (GJPNBCKF_00177 or GJPNBCKF_02895) and GJPNBCKF_02692.
Subsystem: chloramphenicol biosynthesis

- Chorismate <-> Isochorismate in the cytosol. Chorismate hydroxymutase (EC 5.4.4.2), encoded by GJPNBCKF_03140.
Subsystem: salicylate biosynthesis I

- Chorismate <-> Isochorismate in the cytosol. Chorismate hydroxymutase (EC 5.4.4.2), encoded by GJPNBCKF_03140.
Subsystem: salicylate biosynthesis II

- NAD + Prephenate -> CO2 + NADH + p-hydroxyphenylpyruvate in the cytosol. Prephenate:NAD+ oxidoreductase(decarboxylating) (EC 1.3.1.12), encoded by GJPNBCKF_00660.
Subsystem: 3-dimethylallyl-4-hydroxybenzoate biosynthesis

- H2O + NAD + D-Lactaldehyde -> 2 H+ + NADH + D-Lactate in the cytosol. (R)-Lactaldehyde:NAD+ 2-oxidoreductase (EC 1.2.1.23), encoded by GJPNBCKF_00715 or GJPNBCKF_02933 or GJPNBCKF_03039 or GJPNBCKF_03333 or GJPNBCKF_03409 or GJPNBCKF_03979 or GJPNBCKF_04011 or GJPNBCKF_04182.
- H2O + NAD + 4-Trimethylammoniobutanal <-> 2 H+ + NADH + gamma-butyrobetaine in the cytosol. 4-Trimethylammoniobutanal:NAD+ 1-oxidoreductase (EC 1.2.1.3, 1.1.1.70), encoded by GJPNBCKF_00715 or GJPNBCKF_01519 or GJPNBCKF_02933 or GJPNBCKF_03039 or GJPNBCKF_03333 or GJPNBCKF_03409 or GJPNBCKF_03979 or GJPNBCKF_04011 or GJPNBCKF_04182.
Subsystem: L-carnitine biosynthesis

- ATP + GLCN -> H+ + ADP + 6-Phospho-D-gluconate in the cytosol. ATP:D-Gluconate 6-phosphotransferase (EC 2.7.1.12), encoded by GJPNBCKF_02766.
Subsystem: D-gluconate degradation

- H2O + Phosphoenolpyruvate + D-Erythrose4-phosphate -> Phosphate + DAHP in the cytosol. Phosphoenolpyruvate:D-erythrose-4-phosphate C-(1-carboxyvinyl)transferase (phosphate hydrolysing, 2-carboxy-2-oxoethyl-forming) (EC 2.5.1.54, 4.1.2.15), encoded by GJPNBCKF_00284 or GJPNBCKF_00649 or GJPNBCKF_00661.
- DAHP -> Phosphate + 5-Dehydroquinate in the cytosol. 2-Dehydro-3-deoxy-D-arabino-heptonate 7-phosphate phosphate-lyase (cyclyzing) (EC 4.2.3.4, 4.6.1.3), encoded by GJPNBCKF_02720.
Subsystem: 3-dehydroquinate biosynthesis I

- NADP + Testosterone <-> H+ + NADPH + Androstenedione in the cytosol. Testosterone:NADP+ 17-oxidoreductase (EC 1.1.1.51), encoded by GJPNBCKF_00535 or GJPNBCKF_03512.
Subsystem: androgen biosynthesis

- NADP + Testosterone <-> H+ + NADPH + Androstenedione in the cytosol. Testosterone:NADP+ 17-oxidoreductase (EC 1.1.1.51), encoded by GJPNBCKF_00535 or GJPNBCKF_03512.
Subsystem: 11-oxyandrogens biosynthesis

- NAD + Quinate <-> H+ + NADH + 5-Dehydroquinate in the cytosol. L-quinate:NAD+ 3-oxidoreductase (EC 1.1.1.282), encoded by GJPNBCKF_00297.
Subsystem: shikimate degradation II

- ATP + GSH + Spermidine -> Phosphate + H+ + ADP + Glutathionylspermidine in the cytosol. gamma-L-Glutamyl-L-cysteinyl-glycine:spermidine ligase (ADP-forming) (EC 6.3.1.9, 6.3.1.8), encoded by GJPNBCKF_02853 or GJPNBCKF_03489 or GJPNBCKF_03535.
Subsystem: glutathionylspermidine biosynthesis

- HCN + H2S2O3 -> H+ + Sulfite + Thiocyanate in the cytosol. thiosulfate:cyanide sulfurtranserase (EC 2.8.1.1), encoded by GJPNBCKF_02941.
Subsystem: thiosulfate disproportionation IV (rhodanese)

- HCN + H2S2O3 -> H+ + Sulfite + Thiocyanate in the cytosol. thiosulfate:cyanide sulfurtranserase (EC 2.8.1.1), encoded by GJPNBCKF_02941.
Subsystem: sulfide oxidation IV (metazoa)

- H2O + 4-Guanidinobutanoate -> Urea + GABA in the cytosol. 4-Guanidinobutanoate amidinohydrolase (EC 3.5.3.7), no gene assigned.
Subsystem: L-arginine degradation XI

- H2O + 4-Guanidinobutanoate -> Urea + GABA in the cytosol. 4-Guanidinobutanoate amidinohydrolase (EC 3.5.3.7), no gene assigned.
- H+ + 2-Oxo-5-guanidinopentanoate -> CO2 + 4-Guanidinobutanal in the cytosol. 2-oxo-5-Guanidinopentanoate carboxy-lyase (EC 4.1.1.75), encoded by GJPNBCKF_01575 or GJPNBCKF_02109.
Subsystem: L-arginine degradation XII

- Isopentenyldiphosphate + Geranyldiphosphate -> PPi + H+ + Farnesyldiphosphate in the cytosol. Geranyl-diphosphate:isopentenyl-diphosphate geranyltrans-transferase (EC 2.5.1.10), encoded by GJPNBCKF_02492.
Subsystem: methyl phomopsenoate biosynthesis

- ATP + D-fructose-1-phosphate -> H+ + ADP + D-fructose-1,6-bisphosphate in the cytosol. ATP:D-fructose-1-phosphate 6-phosphotransferase (EC 2.7.1.56), encoded by GJPNBCKF_02647.
- ATP + D-Tagatose 6-phosphate -> H+ + ADP + D-Tagatose 1,6-biphosphate in the cytosol. ATP:D-tagatose-6-phosphate 1-phosphotransferase (EC 2.7.1.11), encoded by GJPNBCKF_00265 or GJPNBCKF_02647 or GJPNBCKF_03217.
Subsystem: fructose degradation

- 2-Oxoglutarate + L-Dopa <-> L-Glutamate + 3-(3,4-Dihydroxyphenyl)pyruvate in the cytosol. 3,4-Dihydroxy-L-phenylalanine:2-oxoglutarate aminotransferase (EC 2.6.1.49), encoded by GJPNBCKF_00715 or GJPNBCKF_02933 or GJPNBCKF_03039 or GJPNBCKF_03333 or GJPNBCKF_03979 or GJPNBCKF_04011 or GJPNBCKF_04182.
Subsystem: (S)-reticuline biosynthesis II

- HMG-CoA <-> H2O + 3-Methylglutaconyl-CoA in the cytosol. (S)-3-Hydroxy-3-methylglutaryl-CoA hydro-lyase (trans-3-methylglutaconyl-CoA-forming) (EC 4.2.1.18), no gene assigned.
Subsystem: ferrichrome A biosynthesis

- H+ + O2 + Quercetin <-> CO + 2-Protocatechoylphloroglucinolcarboxylate in the cytosol. quercetin:oxygen 2,3-oxidoreductase (decyclizing) (EC 1.13.11.24), encoded by GJPNBCKF_02768.
Subsystem: rutin degradation

- ATP + CoA + Ferulate -> PPi + H+ + AMP + Feruloyl-CoA in the cytosol. Ferulate:CoA ligase (AMP-forming) (EC 6.2.1.34), encoded by GJPNBCKF_00184 or GJPNBCKF_00287 or GJPNBCKF_01535.
Subsystem: flavonoid biosynthesis

- ATP + CoA + Ferulate -> PPi + H+ + AMP + Feruloyl-CoA in the cytosol. Ferulate:CoA ligase (AMP-forming) (EC 6.2.1.34), encoded by GJPNBCKF_00184 or GJPNBCKF_00287 or GJPNBCKF_01535.
Subsystem: xanthohumol biosynthesis

- ATP + CoA + Ferulate -> PPi + H+ + AMP + Feruloyl-CoA in the cytosol. Ferulate:CoA ligase (AMP-forming) (EC 6.2.1.34), encoded by GJPNBCKF_00184 or GJPNBCKF_00287 or GJPNBCKF_01535.
Subsystem: chlorogenic acid biosynthesis I

- ATP + CoA + Ferulate -> PPi + H+ + AMP + Feruloyl-CoA in the cytosol. Ferulate:CoA ligase (AMP-forming) (EC 6.2.1.34), encoded by GJPNBCKF_00184 or GJPNBCKF_00287 or GJPNBCKF_01535.
Subsystem: chlorogenic acid biosynthesis II

- ATP + CoA + Ferulate -> PPi + H+ + AMP + Feruloyl-CoA in the cytosol. Ferulate:CoA ligase (AMP-forming) (EC 6.2.1.34), encoded by GJPNBCKF_00184 or GJPNBCKF_00287 or GJPNBCKF_01535.
Subsystem: phaselate biosynthesis

- ATP + CoA + Ferulate -> PPi + H+ + AMP + Feruloyl-CoA in the cytosol. Ferulate:CoA ligase (AMP-forming) (EC 6.2.1.34), encoded by GJPNBCKF_00184 or GJPNBCKF_00287 or GJPNBCKF_01535.
Subsystem: ferulate degradation

- ATP + CoA + Ferulate -> PPi + H+ + AMP + Feruloyl-CoA in the cytosol. Ferulate:CoA ligase (AMP-forming) (EC 6.2.1.34), encoded by GJPNBCKF_00184 or GJPNBCKF_00287 or GJPNBCKF_01535.
Subsystem: curcuminoid biosynthesis

- ATP + CoA + Ferulate -> PPi + H+ + AMP + Feruloyl-CoA in the cytosol. Ferulate:CoA ligase (AMP-forming) (EC 6.2.1.34), encoded by GJPNBCKF_00184 or GJPNBCKF_00287 or GJPNBCKF_01535.
Subsystem: caffeoylglucarate biosynthesis

- ATP + CoA + Ferulate -> PPi + H+ + AMP + Feruloyl-CoA in the cytosol. Ferulate:CoA ligase (AMP-forming) (EC 6.2.1.34), encoded by GJPNBCKF_00184 or GJPNBCKF_00287 or GJPNBCKF_01535.
Subsystem: umbelliferone biosynthesis

- ATP + CoA + Ferulate -> PPi + H+ + AMP + Feruloyl-CoA in the cytosol. Ferulate:CoA ligase (AMP-forming) (EC 6.2.1.34), encoded by GJPNBCKF_00184 or GJPNBCKF_00287 or GJPNBCKF_01535.
Subsystem: naringenin biosynthesis (engineered)

- ATP + CoA + Ferulate -> PPi + H+ + AMP + Feruloyl-CoA in the cytosol. Ferulate:CoA ligase (AMP-forming) (EC 6.2.1.34), encoded by GJPNBCKF_00184 or GJPNBCKF_00287 or GJPNBCKF_01535.
Subsystem: coumarins biosynthesis (engineered)

- ATP + CoA + Ferulate -> PPi + H+ + AMP + Feruloyl-CoA in the cytosol. Ferulate:CoA ligase (AMP-forming) (EC 6.2.1.34), encoded by GJPNBCKF_00184 or GJPNBCKF_00287 or GJPNBCKF_01535.
Subsystem: hydroxycinnamate sugar acid ester biosynthesis

- ATP + CoA + Ferulate -> PPi + H+ + AMP + Feruloyl-CoA in the cytosol. Ferulate:CoA ligase (AMP-forming) (EC 6.2.1.34), encoded by GJPNBCKF_00184 or GJPNBCKF_00287 or GJPNBCKF_01535.
Subsystem: Amaryllidacea alkaloids biosynthesis

- ATP + CoA + Ferulate -> PPi + H+ + AMP + Feruloyl-CoA in the cytosol. Ferulate:CoA ligase (AMP-forming) (EC 6.2.1.34), encoded by GJPNBCKF_00184 or GJPNBCKF_00287 or GJPNBCKF_01535.
Subsystem: flavonoid di-C-glucosylation

- ATP + CoA + Ferulate -> PPi + H+ + AMP + Feruloyl-CoA in the cytosol. Ferulate:CoA ligase (AMP-forming) (EC 6.2.1.34), encoded by GJPNBCKF_00184 or GJPNBCKF_00287 or GJPNBCKF_01535.
Subsystem: avenanthramide biosynthesis

- H+ + NADPH + 2-Oxopropanal -> NADP + L-Lactaldehyde in the cytosol. (S)-Lactaldehyde:NADP+ oxidoreductase (EC 1.1.1.283), encoded by GJPNBCKF_03512.
Subsystem: methylglyoxal degradation II

- 2-Oxoglutarate + 5-Aminopentanoate <-> L-Glutamate + 5-Oxopentanoate in the cytosol. 5-Aminopentanoate:2-oxoglutarate aminotransferase (EC 2.6.1.48), encoded by GJPNBCKF_00240 or GJPNBCKF_00716 or GJPNBCKF_02691 or GJPNBCKF_02935.
- H2O + NAD + 5-Oxopentanoate <-> 2 H+ + NADH + Glutarate in the cytosol. glutarate-semialdehyde:NAD+ oxidoreductase (EC 1.2.1.20), encoded by GJPNBCKF_00242 or GJPNBCKF_00715 or GJPNBCKF_02933 or GJPNBCKF_03039 or GJPNBCKF_03333 or GJPNBCKF_03409 or GJPNBCKF_03979 or GJPNBCKF_04011 or GJPNBCKF_04182.
Subsystem: L-lysine degradation III

- Glucose-1-phosphate + TTP <-> PPi + dTDPglucose in the cytosol. dTTP:alpha-D-glucose-1-phosphate thymidylyltransferase (EC 2.7.7.24), encoded by GJPNBCKF_03069 or GJPNBCKF_03315.
- dTDPglucose -> H2O + dTDP-4-oxo-6-deoxy-D-glucose in the cytosol. dTDPglucose 4,6-hydro-lyase (EC 4.2.1.46), encoded by GJPNBCKF_03068 or GJPNBCKF_03313.
Subsystem: dTDP-D-forosamine biosynthesis

- Glucose-1-phosphate + TTP <-> PPi + dTDPglucose in the cytosol. dTTP:alpha-D-glucose-1-phosphate thymidylyltransferase (EC 2.7.7.24), encoded by GJPNBCKF_03069 or GJPNBCKF_03315.
- dTDPglucose -> H2O + dTDP-4-oxo-6-deoxy-D-glucose in the cytosol. dTDPglucose 4,6-hydro-lyase (EC 4.2.1.46), encoded by GJPNBCKF_03068 or GJPNBCKF_03313.
Subsystem: dTDP-3-acetamido-alpha-D-fucose biosynthesis

- Glucose-1-phosphate + TTP <-> PPi + dTDPglucose in the cytosol. dTTP:alpha-D-glucose-1-phosphate thymidylyltransferase (EC 2.7.7.24), encoded by GJPNBCKF_03069 or GJPNBCKF_03315.
- dTDPglucose -> H2O + dTDP-4-oxo-6-deoxy-D-glucose in the cytosol. dTDPglucose 4,6-hydro-lyase (EC 4.2.1.46), encoded by GJPNBCKF_03068 or GJPNBCKF_03313.
Subsystem: dTDP-D-olivose, dTDP-D-oliose and dTDP-D-mycarose biosynthesis

- Glucose-1-phosphate + TTP <-> PPi + dTDPglucose in the cytosol. dTTP:alpha-D-glucose-1-phosphate thymidylyltransferase (EC 2.7.7.24), encoded by GJPNBCKF_03069 or GJPNBCKF_03315.
- dTDPglucose -> H2O + dTDP-4-oxo-6-deoxy-D-glucose in the cytosol. dTDPglucose 4,6-hydro-lyase (EC 4.2.1.46), encoded by GJPNBCKF_03068 or GJPNBCKF_03313.
Subsystem: dTDP-L-olivose biosynthesis

- Glucose-1-phosphate + TTP <-> PPi + dTDPglucose in the cytosol. dTTP:alpha-D-glucose-1-phosphate thymidylyltransferase (EC 2.7.7.24), encoded by GJPNBCKF_03069 or GJPNBCKF_03315.
- dTDPglucose -> H2O + dTDP-4-oxo-6-deoxy-D-glucose in the cytosol. dTDPglucose 4,6-hydro-lyase (EC 4.2.1.46), encoded by GJPNBCKF_03068 or GJPNBCKF_03313.
Subsystem: dTDP-L-mycarose biosynthesis

- Glucose-1-phosphate + TTP <-> PPi + dTDPglucose in the cytosol. dTTP:alpha-D-glucose-1-phosphate thymidylyltransferase (EC 2.7.7.24), encoded by GJPNBCKF_03069 or GJPNBCKF_03315.
- dTDPglucose -> H2O + dTDP-4-oxo-6-deoxy-D-glucose in the cytosol. dTDPglucose 4,6-hydro-lyase (EC 4.2.1.46), encoded by GJPNBCKF_03068 or GJPNBCKF_03313.
Subsystem: dTDP-L-megosamine biosynthesis

- Glucose-1-phosphate + TTP <-> PPi + dTDPglucose in the cytosol. dTTP:alpha-D-glucose-1-phosphate thymidylyltransferase (EC 2.7.7.24), encoded by GJPNBCKF_03069 or GJPNBCKF_03315.
- dTDPglucose -> H2O + dTDP-4-oxo-6-deoxy-D-glucose in the cytosol. dTDPglucose 4,6-hydro-lyase (EC 4.2.1.46), encoded by GJPNBCKF_03068 or GJPNBCKF_03313.
Subsystem: dTDP-D-beta-fucofuranose biosynthesis

- Glucose-1-phosphate + TTP <-> PPi + dTDPglucose in the cytosol. dTTP:alpha-D-glucose-1-phosphate thymidylyltransferase (EC 2.7.7.24), encoded by GJPNBCKF_03069 or GJPNBCKF_03315.
- dTDPglucose -> H2O + dTDP-4-oxo-6-deoxy-D-glucose in the cytosol. dTDPglucose 4,6-hydro-lyase (EC 4.2.1.46), encoded by GJPNBCKF_03068 or GJPNBCKF_03313.
Subsystem: dTDP-3-acetamido-3,6-dideoxy-alpha-D-glucose biosynthesis

- Glucose-1-phosphate + TTP <-> PPi + dTDPglucose in the cytosol. dTTP:alpha-D-glucose-1-phosphate thymidylyltransferase (EC 2.7.7.24), encoded by GJPNBCKF_03069 or GJPNBCKF_03315.
- dTDPglucose -> H2O + dTDP-4-oxo-6-deoxy-D-glucose in the cytosol. dTDPglucose 4,6-hydro-lyase (EC 4.2.1.46), encoded by GJPNBCKF_03068 or GJPNBCKF_03313.
Subsystem: dTDP-6-deoxy-alpha-D-allose biosynthesis

- Glucose-1-phosphate + TTP <-> PPi + dTDPglucose in the cytosol. dTTP:alpha-D-glucose-1-phosphate thymidylyltransferase (EC 2.7.7.24), encoded by GJPNBCKF_03069 or GJPNBCKF_03315.
- dTDPglucose -> H2O + dTDP-4-oxo-6-deoxy-D-glucose in the cytosol. dTDPglucose 4,6-hydro-lyase (EC 4.2.1.46), encoded by GJPNBCKF_03068 or GJPNBCKF_03313.
Subsystem: dTDP-alpha-D-mycaminose biosynthesis

- Glucose-1-phosphate + TTP <-> PPi + dTDPglucose in the cytosol. dTTP:alpha-D-glucose-1-phosphate thymidylyltransferase (EC 2.7.7.24), encoded by GJPNBCKF_03069 or GJPNBCKF_03315.
- dTDPglucose -> H2O + dTDP-4-oxo-6-deoxy-D-glucose in the cytosol. dTDPglucose 4,6-hydro-lyase (EC 4.2.1.46), encoded by GJPNBCKF_03068 or GJPNBCKF_03313.
Subsystem: dTDP-beta-L-4-epi-vancosamine biosynthesis

- Glucose-1-phosphate + TTP <-> PPi + dTDPglucose in the cytosol. dTTP:alpha-D-glucose-1-phosphate thymidylyltransferase (EC 2.7.7.24), encoded by GJPNBCKF_03069 or GJPNBCKF_03315.
- dTDPglucose -> H2O + dTDP-4-oxo-6-deoxy-D-glucose in the cytosol. dTDPglucose 4,6-hydro-lyase (EC 4.2.1.46), encoded by GJPNBCKF_03068 or GJPNBCKF_03313.
Subsystem: dTDP-beta-L-digitoxose biosynthesis

- Glucose-1-phosphate + TTP <-> PPi + dTDPglucose in the cytosol. dTTP:alpha-D-glucose-1-phosphate thymidylyltransferase (EC 2.7.7.24), encoded by GJPNBCKF_03069 or GJPNBCKF_03315.
- dTDPglucose -> H2O + dTDP-4-oxo-6-deoxy-D-glucose in the cytosol. dTDPglucose 4,6-hydro-lyase (EC 4.2.1.46), encoded by GJPNBCKF_03068 or GJPNBCKF_03313.
Subsystem: dTDP-D-ravidosamine and dTDP-4-acetyl-D-ravidosamine biosynthesis

- Indoleglycerol phosphate <-> indol + Glyceraldehyde3-phosphate in the cytosol. (1S,2R)-1-C-(indol-3-yl)glycerol 3-phosphate D-glyceraldehyde-3-phosphate-lyase (EC 4.2.1.20), encoded by GJPNBCKF_02891 and GJPNBCKF_02892.
Subsystem: DIBOA-glucoside biosynthesis

- H+ + NADH + Propanal <-> NAD + Optal in the cytosol. Propane-1,3-diol:NAD+ 1-oxidoreductase (EC 1.1.1.1), encoded by GJPNBCKF_00851 or GJPNBCKF_01169 or GJPNBCKF_01519 or GJPNBCKF_03040 or GJPNBCKF_03868.
- NAD + 1,3-Propanediol <-> H+ + NADH + 3-Hydroxypropanal in the cytosol. propane-1,3-diol:NAD+ 1-oxidoreductase (EC 1.1.1.202), encoded by GJPNBCKF_00851 or GJPNBCKF_01169 or GJPNBCKF_01519 or GJPNBCKF_03040.
Subsystem: glycerol degradation III

- D-Xylonate -> H2O + 2-Dehydro-3-deoxy-D-xylonate in the cytosol. D-Xylonate hydro-lyase (EC 4.2.1.82), encoded by GJPNBCKF_02203 or GJPNBCKF_04294.
Subsystem: D-xylose degradation VI

- H+ + O2 + NADPH + Limonene -> H2O + NADP + (-)-trans-Carveol in the cytosol. (-)-Limonene,NADPH:oxygen oxidoreductase (6-hydroxylating) (EC 1.14.14.51), encoded by GJPNBCKF_02336.
- H+ + O2 + NADPH + (+)-Limonene -> H2O + NADP + (+)-trans-Carveol in the cytosol. (R)-limonene,NADPH: oxygen oxidoreductase (6-hydroxylating) (EC 1.14.14.51), encoded by GJPNBCKF_02336.
Subsystem: (4S)-carvone biosynthesis

- L-Arabinonate -> H2O + 2-Dehydro-3-deoxy-L-pentonate in the cytosol. L-Arabinonate hydro-lyase (EC 4.2.1.25), encoded by GJPNBCKF_03052.
Subsystem: L-arabinose degradation V

- H2O + NAD + alpha-Tolualdehyde <-> H+ + NADH + PACT in the cytosol. Phenylacetaldehyde:NAD+ oxidoreductase (EC 1.2.1.39), encoded by GJPNBCKF_00715 or GJPNBCKF_02933 or GJPNBCKF_03039 or GJPNBCKF_03333 or GJPNBCKF_03409 or GJPNBCKF_03979 or GJPNBCKF_04011 or GJPNBCKF_04182.
Subsystem: phenylethylamine degradation II

- H2O + NAD + alpha-Tolualdehyde <-> H+ + NADH + PACT in the cytosol. Phenylacetaldehyde:NAD+ oxidoreductase (EC 1.2.1.39), encoded by GJPNBCKF_00715 or GJPNBCKF_02933 or GJPNBCKF_03039 or GJPNBCKF_03333 or GJPNBCKF_03409 or GJPNBCKF_03979 or GJPNBCKF_04011 or GJPNBCKF_04182.
Subsystem: styrene degradation

- H2O + NAD + alpha-Tolualdehyde <-> H+ + NADH + PACT in the cytosol. Phenylacetaldehyde:NAD+ oxidoreductase (EC 1.2.1.39), encoded by GJPNBCKF_00715 or GJPNBCKF_02933 or GJPNBCKF_03039 or GJPNBCKF_03333 or GJPNBCKF_03409 or GJPNBCKF_03979 or GJPNBCKF_04011 or GJPNBCKF_04182.
Subsystem: phenylethanol degradation

- ATP + CoA + PACT -> PPi + 2 H+ + AMP + Phenylacetyl-CoA in the cytosol. Phenylacetate:CoA ligase (EC 6.2.1.30, 6.2.1.21), encoded by GJPNBCKF_03966.
Subsystem: phenylacetate degradation II (anaerobic)

- ATP + CoA + PACT -> PPi + 2 H+ + AMP + Phenylacetyl-CoA in the cytosol. Phenylacetate:CoA ligase (EC 6.2.1.30, 6.2.1.21), encoded by GJPNBCKF_03966.
Subsystem: penicillin G and penicillin V biosynthesis

- H2O + Betaine aldehyde + NAD -> 2 H+ + NADH + BET in the cytosol. p-cumic alcohol:NAD+ oxidoreductase (EC 1.2.1.8), encoded by GJPNBCKF_00715 or GJPNBCKF_02933 or GJPNBCKF_03039 or GJPNBCKF_03332 or GJPNBCKF_03333 or GJPNBCKF_03409 or GJPNBCKF_03979 or GJPNBCKF_04011 or GJPNBCKF_04182.
- H2O + Betaine aldehyde + NADP <-> 2 H+ + NADPH + BET in the cytosol. p-Cumic alcohol:NADP+ oxidoreductase (EC 1.2.1.8), encoded by GJPNBCKF_00715 or GJPNBCKF_02933 or GJPNBCKF_03039 or GJPNBCKF_03332 or GJPNBCKF_03333 or GJPNBCKF_03409 or GJPNBCKF_03979 or GJPNBCKF_04011 or GJPNBCKF_04182.
Subsystem: glycine betaine biosynthesis III (plants)

- H2O + Betaine aldehyde + NAD -> 2 H+ + NADH + BET in the cytosol. p-cumic alcohol:NAD+ oxidoreductase (EC 1.2.1.8), encoded by GJPNBCKF_00715 or GJPNBCKF_02933 or GJPNBCKF_03039 or GJPNBCKF_03332 or GJPNBCKF_03333 or GJPNBCKF_03409 or GJPNBCKF_03979 or GJPNBCKF_04011 or GJPNBCKF_04182.
- H2O + Betaine aldehyde + NADP <-> 2 H+ + NADPH + BET in the cytosol. p-Cumic alcohol:NADP+ oxidoreductase (EC 1.2.1.8), encoded by GJPNBCKF_00715 or GJPNBCKF_02933 or GJPNBCKF_03039 or GJPNBCKF_03332 or GJPNBCKF_03333 or GJPNBCKF_03409 or GJPNBCKF_03979 or GJPNBCKF_04011 or GJPNBCKF_04182.
Subsystem: glycine betaine biosynthesis II (Gram-positive bacteria)

- H2O + Betaine aldehyde + NAD -> 2 H+ + NADH + BET in the cytosol. p-cumic alcohol:NAD+ oxidoreductase (EC 1.2.1.8), encoded by GJPNBCKF_00715 or GJPNBCKF_02933 or GJPNBCKF_03039 or GJPNBCKF_03332 or GJPNBCKF_03333 or GJPNBCKF_03409 or GJPNBCKF_03979 or GJPNBCKF_04011 or GJPNBCKF_04182.
- H2O + Betaine aldehyde + NADP <-> 2 H+ + NADPH + BET in the cytosol. p-Cumic alcohol:NADP+ oxidoreductase (EC 1.2.1.8), encoded by GJPNBCKF_00715 or GJPNBCKF_02933 or GJPNBCKF_03039 or GJPNBCKF_03332 or GJPNBCKF_03333 or GJPNBCKF_03409 or GJPNBCKF_03979 or GJPNBCKF_04011 or GJPNBCKF_04182.
Subsystem: beta-alanine biosynthesis IV

- NADP + Coniferol <-> H+ + NADPH + Ferulaldehyde in the cytosol. coniferyl alcohol:NADP+ oxidoreductase (EC 1.1.1.195, 1.1.1.194), encoded by GJPNBCKF_02775 or GJPNBCKF_03345.
Subsystem: capsiconiate biosynthesis

- NAD + 2-phenylethanol <-> H+ + NADH + alpha-Tolualdehyde in the cytosol. Phenylethylalcohol:NAD+ oxidoreductase (EC 1.1.1.1), encoded by GJPNBCKF_01519 or GJPNBCKF_03868.
- NAD + Tyrosol <-> H+ + NADH + 4-Hydroxyphenylacetaldehyde in the cytosol. 4-Hydroxyphenylethanol:NAD+ oxidoreductase (EC 1.1.1.1), encoded by GJPNBCKF_01519 or GJPNBCKF_03868.
Subsystem: salicortin biosynthesis

- ATP + N-Acetyl-D-mannosamine -> H+ + ADP + N-Acetylmannosamine 6-phosphate in the cytosol. ATP:N-acyl-D-mannosamine 6-phosphotransferase (EC 2.7.1.60), encoded by GJPNBCKF_03433.
- ATP + N-Acyl-D-mannosamine <-> ADP + N-Acyl-D-mannosamine 6-phosphate in the cytosol. ATP:N-acyl-D-mannosamine 6-phosphotransferase (EC 2.7.1.60), encoded by GJPNBCKF_03433.
Subsystem: CMP-N-acetylneuraminate biosynthesis I (eukaryotes)

- H2O + NAD + 2-Hydroxymuconic semialdehyde <-> 2 H+ + NADH + 2-Hydroxymuconate in the cytosol. 2-Hydroxymuconate semialdehyde:NAD+ 6-oxidoreductase (EC 1.2.1.85), encoded by GJPNBCKF_00715 or GJPNBCKF_02933 or GJPNBCKF_03039 or GJPNBCKF_03333 or GJPNBCKF_03979 or GJPNBCKF_04011 or GJPNBCKF_04182.
Subsystem: catechol degradation to 2-hydroxypentadienoate II

- H2O + NAD + 2-Hydroxymuconic semialdehyde <-> 2 H+ + NADH + 2-Hydroxymuconate in the cytosol. 2-Hydroxymuconate semialdehyde:NAD+ 6-oxidoreductase (EC 1.2.1.85), encoded by GJPNBCKF_00715 or GJPNBCKF_02933 or GJPNBCKF_03039 or GJPNBCKF_03333 or GJPNBCKF_03979 or GJPNBCKF_04011 or GJPNBCKF_04182.
Subsystem: protocatechuate degradation III (para-cleavage pathway)

- H2O + NAD + 2-Hydroxymuconic semialdehyde <-> 2 H+ + NADH + 2-Hydroxymuconate in the cytosol. 2-Hydroxymuconate semialdehyde:NAD+ 6-oxidoreductase (EC 1.2.1.85), encoded by GJPNBCKF_00715 or GJPNBCKF_02933 or GJPNBCKF_03039 or GJPNBCKF_03333 or GJPNBCKF_03979 or GJPNBCKF_04011 or GJPNBCKF_04182.
Subsystem: 4-amino-3-hydroxybenzoate degradation